Reactions with no subsystem in an organism or community that the file does not name (part 3 of 3)
Subsystem of Model Exported from COBRA Toolbox (emilpaulitz/PCM), a genome-scale metabolic model of an organism or community that the file does not name. It holds 695 reactions and 548 genes.

reaction | equation | compartment | EC | gene rule | PMID
usage_prot_G01096 | prot_pool → prot_G01096 | chloroplast | - | ATSus_1_4G22090 | -
usage_prot_G01100 | prot_pool → prot_G01100 | chloroplast | - | ATSus_1_4G26870 | -
usage_prot_G01108 | prot_pool → prot_G01108 | chloroplast | - | ATSus_1_4G46180 | -
usage_prot_G01111 | prot_pool → prot_G01111 | chloroplast | - | ATSus_1_4G46890 | -
usage_prot_G01115 | prot_pool → prot_G01115 | chloroplast | - | ATSus_1_4G28400 | -
usage_prot_G01118 | prot_pool → prot_G01118 | chloroplast | - | ATSus_1_4G10660 | -
usage_prot_G01121 | prot_pool → prot_G01121 | chloroplast | - | ATSus_1_4G34240 | -
usage_prot_G01127 | prot_pool → prot_G01127 | chloroplast | - | ATSus_1_4G40780 | -
usage_prot_G01128 | prot_pool → prot_G01128 | chloroplast | - | ATSus_1_4G18730 | -
usage_prot_G01141 | prot_pool → prot_G01141 | chloroplast | - | ATSus_1_4G46080 | -
usage_prot_G01146 | prot_pool → prot_G01146 | chloroplast | - | ATSus_1_4G13570 | -
usage_prot_G01147 | prot_pool → prot_G01147 | chloroplast | - | ATSus_1_4G41700 | -
usage_prot_G01159 | prot_pool → prot_G01159 | chloroplast | - | ATSus_1_4G13070 | -
usage_prot_G01160 | prot_pool → prot_G01160 | chloroplast | - | ATSus_1_4G32810 | -
usage_prot_G01161 | prot_pool → prot_G01161 | chloroplast | - | ATSus_1_4G31720 | -
usage_prot_G01169 | prot_pool → prot_G01169 | chloroplast | - | ATSus_1_4G42090 | -
usage_prot_G01174 | prot_pool → prot_G01174 | chloroplast | - | ATSus_1_4G25800 | -
usage_prot_G01177 | prot_pool → prot_G01177 | chloroplast | - | ATSus_1_4G14730 | -
usage_prot_G01178 | prot_pool → prot_G01178 | chloroplast | - | ATSus_1_4G34670 | -
usage_prot_G01180 | prot_pool → prot_G01180 | chloroplast | - | ATSus_1_4G34170 | -
usage_prot_G01184 | prot_pool → prot_G01184 | chloroplast | - | ATSus_1_4G40970 | -
usage_prot_G01185 | prot_pool → prot_G01185 | chloroplast | - | ATSus_1_4G11900 | -
usage_prot_G01192 | prot_pool → prot_G01192 | chloroplast | - | ATSus_1_4G34210 | -
usage_prot_G01196 | prot_pool → prot_G01196 | chloroplast | - | ATSus_1_4G29450 | -
usage_prot_G01199 | prot_pool → prot_G01199 | chloroplast | - | ATSus_1_4G20400 | -
usage_prot_G01205 | prot_pool → prot_G01205 | chloroplast | - | ATSus_1_4G32180 | -
usage_prot_G01214 | prot_pool → prot_G01214 | chloroplast | - | ATSus_1_4G36070 | -
usage_prot_G01215 | prot_pool → prot_G01215 | chloroplast | - | ATSus_1_4G14130 | -
usage_prot_G01219 | prot_pool → prot_G01219 | chloroplast | - | ATSus_1_5G29750 | -
usage_prot_G01223 | prot_pool → prot_G01223 | chloroplast | - | ATSus_1_5G18440 | -
usage_prot_G01241 | prot_pool → prot_G01241 | chloroplast | - | ATSus_1_5G21180 | -
usage_prot_G01242 | prot_pool → prot_G01242 | chloroplast | - | ATSus_1_5G20890 | -
usage_prot_G01247 | prot_pool → prot_G01247 | chloroplast | - | ATSus_1_5G52260 | -
usage_prot_G01255 | prot_pool → prot_G01255 | chloroplast | - | ATSus_1_5G37950 | -
usage_prot_G01258 | prot_pool → prot_G01258 | chloroplast | - | ATSus_1_5G31170 | -
usage_prot_G01260 | prot_pool → prot_G01260 | chloroplast | - | ATSus_1_5G17410 | -
usage_prot_G01261 | prot_pool → prot_G01261 | chloroplast | - | ATSus_1_5G42900 | -
usage_prot_G01267 | prot_pool → prot_G01267 | chloroplast | - | ATSus_1_5G60010 | -
usage_prot_G01274 | prot_pool → prot_G01274 | chloroplast | - | ATSus_1_5G10210 | -
usage_prot_G01276 | prot_pool → prot_G01276 | chloroplast | - | ATSus_1_5G49200 | -
usage_prot_G01280 | prot_pool → prot_G01280 | chloroplast | - | ATSus_1_5G24820 | -
usage_prot_G01284 | prot_pool → prot_G01284 | chloroplast | - | ATSus_1_5G22520 | -
usage_prot_G01289 | prot_pool → prot_G01289 | chloroplast | - | ATSus_1_5G28400 | -
usage_prot_G01291 | prot_pool → prot_G01291 | chloroplast | - | ATSus_1_5G45410 | -
usage_prot_G01292 | prot_pool → prot_G01292 | chloroplast | - | ATSus_1_5G47340 | -
usage_prot_G01294 | prot_pool → prot_G01294 | chloroplast | - | ATSus_1_5G56930 | -
usage_prot_G01298 | prot_pool → prot_G01298 | chloroplast | - | ATSus_1_5G55690 | -
usage_prot_G01304 | prot_pool → prot_G01304 | chloroplast | - | ATSus_1_5G62050 | -
usage_prot_G01313 | prot_pool → prot_G01313 | chloroplast | - | ATSus_1_5G61320 | -
usage_prot_G01317 | prot_pool → prot_G01317 | chloroplast | - | ATSus_1_5G26210 | -
usage_prot_G01319 | prot_pool → prot_G01319 | chloroplast | - | ATSus_1_5G35520 | -
usage_prot_G01325 | prot_pool → prot_G01325 | chloroplast | - | ATSus_1_5G41790 | -
usage_prot_G01337 | prot_pool → prot_G01337 | chloroplast | - | ATSus_1_5G13400 | -
usage_prot_G01342 | prot_pool → prot_G01342 | chloroplast | - | ATSus_1_5G21060 | -
usage_prot_G01343 | prot_pool → prot_G01343 | chloroplast | - | ATSus_1_5G20040 | -
usage_prot_G01348 | prot_pool → prot_G01348 | chloroplast | - | ATSus_1_5G65130 | -
usage_prot_G01349 | prot_pool → prot_G01349 | chloroplast | - | ATSus_1_5G51710 | -
usage_prot_G01358 | prot_pool → prot_G01358 | chloroplast | - | ATSus_1_5G29740 | -
usage_prot_G01368 | prot_pool → prot_G01368 | chloroplast | - | ATSus_1_5G20900 | -
usage_prot_G01374 | prot_pool → prot_G01374 | chloroplast | - | ATSus_1_5G24090 | -
usage_prot_G01383 | prot_pool → prot_G01383 | chloroplast | - | ATSus_1_5G19150 | -
usage_prot_G01392 | prot_pool → prot_G01392 | chloroplast | - | ATSus_1_5G14340 | -
usage_prot_G01396 | prot_pool → prot_G01396 | chloroplast | - | ATSus_1_5G65640 | -
usage_prot_G01399 | prot_pool → prot_G01399 | chloroplast | - | ATSus_1_5G57020 | -
usage_prot_G01400 | prot_pool → prot_G01400 | chloroplast | - | ATSus_1_5G37940 | -
usage_prot_G01401 | prot_pool → prot_G01401 | chloroplast | - | ATSus_1_5G45070 | -
usage_prot_G01407 | prot_pool → prot_G01407 | chloroplast | - | ATSus_1_5G35820 | -
usage_prot_G01419 | prot_pool → prot_G01419 | chloroplast | - | ATSus_1_5G25540 | -
usage_prot_G01421 | prot_pool → prot_G01421 | chloroplast | - | ATSus_1_5G12450 | -
usage_prot_G01424 | prot_pool → prot_G01424 | chloroplast | - | ATSus_1_5G26780 | -
usage_prot_G01426 | prot_pool → prot_G01426 | chloroplast | - | ATSus_1_5G64770 | -
usage_prot_G01434 | prot_pool → prot_G01434 | chloroplast | - | ATSus_1_5G35960 | -
usage_prot_G01444 | prot_pool → prot_G01444 | chloroplast | - | ATSus_1_5G23910 | -
usage_prot_G01445 | prot_pool → prot_G01445 | chloroplast | - | ATSus_1_5G13010 | -
usage_prot_G01453 | prot_pool → prot_G01453 | chloroplast | - | ATSus_1_5G29340 | -
usage_prot_G01457 | prot_pool → prot_G01457 | chloroplast | - | ATSus_1_5G51370 | -
usage_prot_G01461 | prot_pool → prot_G01461 | chloroplast | - | ATSus_1_5G56550 | -
usage_prot_G01463 | prot_pool → prot_G01463 | chloroplast | - | ATSus_1_5G21390 | -
usage_prot_G01468 | prot_pool → prot_G01468 | chloroplast | - | ATSus_1_5G31030 | -
usage_prot_G01474 | prot_pool → prot_G01474 | chloroplast | - | ATSus_1_5G24050 | -
usage_prot_G01488 | prot_pool → prot_G01488 | chloroplast | - | ATSus_1_5G36550 | -
usage_prot_G01489 | prot_pool → prot_G01489 | chloroplast | - | ATSus_1_5G62530 | -
usage_prot_G01502 | prot_pool → prot_G01502 | chloroplast | - | ATSus_1_5G35610 | -
usage_prot_G01504 | prot_pool → prot_G01504 | chloroplast | - | ATSus_1_5G50630 | -
usage_prot_G01507 | prot_pool → prot_G01507 | chloroplast | - | ATSus_1_5G63390 | -
usage_prot_G01508 | prot_pool → prot_G01508 | chloroplast | - | ATSus_1_5G60180 | -
R01843_EXP_2: ATP:Sedoheptulose 7-phosphate 1-phosphotransferase | Adenosine 5-triphosphate + Sedoheptulose 7-phosphate + 0.0380345 prot_G01508 → Adenosine 5-diphosphate + H+, proton + Sedoheptulose 1,7-bisphosphate | chloroplast | 2.7.1.11 | ATSus_1_5G60180 | -
usage_prot_G01509 | prot_pool → prot_G01509 | chloroplast | - | ATSus_1_5G65010 | -
usage_prot_G01516 | prot_pool → prot_G01516 | chloroplast | - | ATSus_1_5G61830 | -
usage_prot_G01518 | prot_pool → prot_G01518 | chloroplast | - | ATSus_1_5G23900 | -
usage_prot_G01520 | prot_pool → prot_G01520 | chloroplast | - | ATSus_1_5G13700 | -
usage_prot_G01522 | prot_pool → prot_G01522 | chloroplast | - | ATSus_1_5G14330 | -
usage_prot_G01527 | prot_pool → prot_G01527 | chloroplast | - | ATSus_1_5G64700 | -
usage_prot_G01529 | prot_pool → prot_G01529 | chloroplast | - | ATSus_1_5G53530 | -
usage_prot_G01530 | prot_pool → prot_G01530 | chloroplast | - | ATSus_1_5G17920 | -
usage_prot_G01532 | prot_pool → prot_G01532 | chloroplast | - | ATSus_1_5G52970 | -
usage_prot_G01536 | prot_pool → prot_G01536 | chloroplast | - | ATSus_1_5G62790 | -
usage_prot_G01557 | prot_pool → prot_G01557 | chloroplast | - | ATSus_1_5G16930 | -
usage_prot_G01559 | prot_pool → prot_G01559 | chloroplast | - | ATSus_1_5G23210 | -
usage_prot_G01570 | prot_pool → prot_G01570 | chloroplast | - | ATSus_1_5G37960 | -
usage_prot_G01578 | prot_pool → prot_G01578 | chloroplast | - | ATSus_1_CG10320 | -
usage_prot_G01579 | prot_pool → prot_G01579 | chloroplast | - | ATSus_1_CG10120 | -
usage_prot_G01583 | prot_pool → prot_G01583 | chloroplast | - | ATSus_1_CG10520 | -
usage_prot_G01587 | prot_pool → prot_G01587 | chloroplast | - | ATSus_1_CG10130 | -
usage_prot_G01588 | prot_pool → prot_G01588 | chloroplast | - | ATSus_1_CG10200 | -
usage_prot_G01590 | prot_pool → prot_G01590 | chloroplast | - | ATSus_1_CG10140 | -
usage_prot_G01593 | prot_pool → prot_G01593 | chloroplast | - | ATSus_1_CG10480 | -
usage_prot_G01600 | prot_pool → prot_G01600 | chloroplast | - | ATSus_1_CG10020 | -
usage_prot_G01601 | prot_pool → prot_G01601 | chloroplast | - | ATSus_1_CG10400 | -
usage_prot_G01604 | prot_pool → prot_G01604 | chloroplast | - | ATSus_1_CG10190 | -
usage_prot_G01607 | prot_pool → prot_G01607 | chloroplast | - | ATSus_1_CG10170 | -
usage_prot_G01609 | prot_pool → prot_G01609 | chloroplast | - | ATSus_1_CG10280 | -
usage_prot_G01610 | prot_pool → prot_G01610 | chloroplast | - | ATSus_1_CG10040 | -
usage_prot_G01613 | prot_pool → prot_G01613 | chloroplast | - | ATSus_1_CG10030 | -
usage_prot_G01615 | prot_pool → prot_G01615 | chloroplast | - | ATSus_1_CG10210 | -
usage_prot_G01622 | prot_pool → prot_G01622 | chloroplast | - | ATSus_1_CG10310 | -
usage_prot_G01623 | prot_pool → prot_G01623 | chloroplast | - | ATSus_1_CG10810 | -
usage_prot_G01632 | prot_pool → prot_G01632 | chloroplast | - | ATSus_1_CG10290 | -
usage_prot_G01633 | prot_pool → prot_G01633 | chloroplast | - | ATSus_1_CG10270 | -
usage_prot_G01635 | prot_pool → prot_G01635 | chloroplast | - | ATSus_1_CG10160 | -
usage_prot_G01636 | prot_pool → prot_G01636 | chloroplast | - | ATSus_1_CG10180 | -
usage_prot_G01638 | prot_pool → prot_G01638 | chloroplast | - | ATSus_1_CG10300 | -
usage_prot_G01639 | prot_pool → prot_G01639 | chloroplast | - | ATSus_1_CG10230 | -
usage_prot_G01640 | prot_pool → prot_G01640 | chloroplast | - | ATSus_1_CG10100 | -
usage_prot_G01648 | prot_pool → prot_G01648 | chloroplast | - | ATSus_1_CG10630 | -
usage_prot_G01650 | prot_pool → prot_G01650 | chloroplast | - | ATSus_1_CG10220 | -
usage_prot_O04921 | prot_pool → prot_O04921 | chloroplast | - | At2g30390 | -
usage_prot_O22229 | prot_pool → prot_O22229 | chloroplast | - | At2g41680 | -
usage_prot_O22682 | prot_pool → prot_O22682 | chloroplast | - | At3g03630 | -
usage_prot_O23141 | prot_pool → prot_O23141 | chloroplast | - | At4g34710 | -
usage_prot_O23247 | prot_pool → prot_O23247 | chloroplast | - | At4g26300 | -
usage_prot_O23324 | prot_pool → prot_O23324 | chloroplast | - | At4g14680 | -
usage_prot_O23553 | prot_pool → prot_O23553 | chloroplast | - | At4g17090 | -
usage_prot_O48593 | prot_pool → prot_O48593 | chloroplast | - | At4g17300 | -
usage_prot_O48741 | prot_pool → prot_O48741 | chloroplast | - | At1g03630 | -
usage_prot_O48782 | prot_pool → prot_O48782 | chloroplast | - | At2g26670 | -
usage_prot_O49196 | prot_pool → prot_O49196 | chloroplast | - | At4g39940 | -
usage_prot_O49203 | prot_pool → prot_O49203 | chloroplast | - | At4g11010 | -
usage_prot_O49675 | prot_pool → prot_O49675 | chloroplast | - | At4g19170 | -
R07510_EXP_2: R07510 | 15-cis-Phytoene + 2 Plastoquinone-9 + 0.213795 prot_O49675 → 9,9'-dicis-zeta-Carotene + 2 Plastoquinol-9 | chloroplast | 1.14.99.- | At4g19170 | -
usage_prot_O64903 | prot_pool → prot_O64903 | chloroplast | - | At5g63310 | -
usage_prot_O65572 | prot_pool → prot_O65572 | chloroplast | - | At3g63520 | -
R07510_EXP_1: R07510 | 15-cis-Phytoene + 2 Plastoquinone-9 + 0.625033 prot_O65572 → 9,9'-dicis-zeta-Carotene + 2 Plastoquinol-9 | chloroplast | 1.14.99.- | At3g63520 | -
usage_prot_O82392 | prot_pool → prot_O82392 | chloroplast | - | At2g29630 | -
usage_prot_P0DI07 | prot_pool → prot_P0DI07 | chloroplast | - | At1g71920 | -
usage_prot_P21218 | prot_pool → prot_P21218 | chloroplast | - | At4g27440 | -
usage_prot_P25853 | prot_pool → prot_P25853 | chloroplast | - | At4g15210 | -
usage_prot_P31166 | prot_pool → prot_P31166 | chloroplast | - | At1g27450 | -
usage_prot_P32068 | prot_pool → prot_P32068 | chloroplast | - | At5g05730 | -
usage_prot_P34802 | prot_pool → prot_P34802 | chloroplast | - | At4g36810 | -
usage_prot_P37271 | prot_pool → prot_P37271 | chloroplast | - | At5g17230 | -
R07916: geranylgeranyl-diphosphate:geranylgeranyl-diphosphate geranylgeranyltransferase | 2 Geranylgeranyl_diphosphate + 248.688 prot_P37271 → 2 Diphosphate, Pyrophosphate + all-trans-Phytoene | chloroplast | 2.5.1.32 | At5g17230 | -
usage_prot_P42043 | prot_pool → prot_P42043 | chloroplast | - | At5g26030 | -
usage_prot_P46248 | prot_pool → prot_P46248 | chloroplast | - | At4g31990 | -
usage_prot_P46416 | prot_pool → prot_P46416 | chloroplast | - | At5g27380 | -
usage_prot_P46644 | prot_pool → prot_P46644 | chloroplast | - | At5g11520 | -
usage_prot_P47999 | prot_pool → prot_P47999 | chloroplast | - | At2g43750 | -
usage_prot_P52422 | prot_pool → prot_P52422 | chloroplast | - | At1g31220 | -
usage_prot_P53780 | prot_pool → prot_P53780 | chloroplast | - | At3g57050 | -
usage_prot_P55217 | prot_pool → prot_P55217 | chloroplast | - | At3g01120 | -
usage_prot_P55230 | prot_pool → prot_P55230 | chloroplast | - | At1g27680 | -
usage_prot_P56759 | prot_pool → prot_P56759 | chloroplast | - | AtCg00130 | -
usage_prot_P56760 | prot_pool → prot_P56760 | chloroplast | - | AtCg00140 | -
usage_prot_P56761 | prot_pool → prot_P56761 | chloroplast | - | AtCg00270 | -
usage_prot_P56765 | prot_pool → prot_P56765 | chloroplast | - | AtCg00500 | -
usage_prot_P56768 | prot_pool → prot_P56768 | chloroplast | - | AtCg00510 | -
usage_prot_P56769 | prot_pool → prot_P56769 | chloroplast | - | AtCg00630 | -
usage_prot_P56779 | prot_pool → prot_P56779 | chloroplast | - | AtCg00580 | -
usage_prot_P56780 | prot_pool → prot_P56780 | chloroplast | - | AtCg00710 | -
usage_prot_P56781 | prot_pool → prot_P56781 | chloroplast | - | AtCg00550 | -
usage_prot_P56782 | prot_pool → prot_P56782 | chloroplast | - | AtCg00070 | -
usage_prot_P56790 | prot_pool → prot_P56790 | chloroplast | - | AtCg00300 | -
usage_prot_P60129 | prot_pool → prot_P60129 | chloroplast | - | AtCg00560 | -
usage_prot_P61839 | prot_pool → prot_P61839 | chloroplast | - | AtCg00690 | -
usage_prot_P62090 | prot_pool → prot_P62090 | chloroplast | - | AtCg01060 | -
usage_prot_P62095 | prot_pool → prot_P62095 | chloroplast | - | AtCg00570 | -
usage_prot_P62100 | prot_pool → prot_P62100 | chloroplast | - | AtCg00080 | -
usage_prot_P62109 | prot_pool → prot_P62109 | chloroplast | - | AtCg00220 | -
usage_prot_P62113 | prot_pool → prot_P62113 | chloroplast | - | AtCg00700 | -
usage_prot_P93740 | prot_pool → prot_P93740 | chloroplast | - | At2g42070 | -
usage_prot_P93832 | prot_pool → prot_P93832 | chloroplast | - | At1g80560 | -
usage_prot_P93836 | prot_pool → prot_P93836 | chloroplast | - | At1g06570 | -
usage_prot_Q00917 | prot_pool → prot_Q00917 | chloroplast | - | At5g49190 | -
usage_prot_Q0WUA3 | prot_pool → prot_Q0WUA3 | chloroplast | - | At1g60600 | -
usage_prot_Q0WWW9 | prot_pool → prot_Q0WWW9 | chloroplast | - | At5g59250 | -
usage_prot_Q15KI9 | prot_pool → prot_Q15KI9 | chloroplast | - | At1g68890/At1g68900 | -
usage_prot_Q1ACB3 | prot_pool → prot_Q1ACB3 | chloroplast | - | At3g11945 | -
usage_prot_Q1H537 | prot_pool → prot_Q1H537 | chloroplast | - | At5g18660 | -
usage_prot_Q38802 | prot_pool → prot_Q38802 | chloroplast | - | At4g02780 | -
usage_prot_Q38814 | prot_pool → prot_Q38814 | chloroplast | - | At5g54770 | -
usage_prot_Q38932 | prot_pool → prot_Q38932 | chloroplast | - | At5g57030 | -
usage_prot_Q38933 | prot_pool → prot_Q38933 | chloroplast | - | At3g10230 | -
usage_prot_Q39101 | prot_pool → prot_Q39101 | chloroplast | - | At5g01600 | -
usage_prot_Q39249 | prot_pool → prot_Q39249 | chloroplast | - | At1g08550 | -
R10055: violaxanthin:ascorbate oxidoreductase | 2 Ascorbate + Violaxanthin + 0.0157742 prot_Q39249 → 2 H2O, water + 2 Dehydroascorbate + Zeaxanthin | chloroplast | 1.23.5.1 | At1g08550 | -
usage_prot_Q3ED65 | prot_pool → prot_Q3ED65 | chloroplast | - | At1g23360 | -
usage_prot_Q3KTM0 | prot_pool → prot_Q3KTM0 | chloroplast | - | At5g49740 | -
R00092: Fe2+:NAD+ oxidoreductase; | NADH + 2 Fe3+ + 1.73099 prot_Q3KTM0 → H+, proton + 2 Fe2+ + NAD+ | chloroplast | 1.16.1.7 | At5g49740 | -
usage_prot_Q42536 | prot_pool → prot_Q42536 | chloroplast | - | At5g54190 | -
usage_prot_Q42561 | prot_pool → prot_Q42561 | chloroplast | - | At3g25110 | -
usage_prot_Q42601 | prot_pool → prot_Q42601 | chloroplast | - | At1g29900 | -
usage_prot_Q43295 | prot_pool → prot_Q43295 | chloroplast | - | At2g14750 | -
usage_prot_Q43870 | prot_pool → prot_Q43870 | chloroplast | - | At1g19920 | -
usage_prot_Q56X52 | prot_pool → prot_Q56X52 | chloroplast | - | At4g22260 | -
usage_prot_Q56Y42 | prot_pool → prot_Q56Y42 | chloroplast | - | At5g53580 | -
usage_prot_Q5M731 | prot_pool → prot_Q5M731 | chloroplast | - | At1g22940 | -
usage_prot_Q66WT5 | prot_pool → prot_Q66WT5 | chloroplast | - | At4g11910 | -
usage_prot_Q6NPM8 | prot_pool → prot_Q6NPM8 | chloroplast | - | At4g39120 | -
usage_prot_Q76FS5 | prot_pool → prot_Q76FS5 | chloroplast | - | At1g17050 | -
usage_prot_Q7X9V3 | prot_pool → prot_Q7X9V3 | chloroplast | - | At1g32070 | -
usage_prot_Q7XA78 | prot_pool → prot_Q7XA78 | chloroplast | - | At1g03055 | -
usage_prot_Q7XJM2 | prot_pool → prot_Q7XJM2 | chloroplast | - | At2g44990 | -
usage_prot_Q84JF0 | prot_pool → prot_Q84JF0 | chloroplast | - | At5g67520 | -
usage_prot_Q84JF4 | prot_pool → prot_Q84JF4 | chloroplast | - | At2g22910 | -
usage_prot_Q84R11 | prot_pool → prot_Q84R11 | chloroplast | - | At3g17470 | -
usage_prot_Q84UV0 | prot_pool → prot_Q84UV0 | chloroplast | - | At1g61680 | -
usage_prot_Q8GUN2 | prot_pool → prot_Q8GUN2 | chloroplast | - | At3g56490 | -
usage_prot_Q8GXR9 | prot_pool → prot_Q8GXR9 | chloroplast | - | At5g08740 | -
usage_prot_Q8L493 | prot_pool → prot_Q8L493 | chloroplast | - | At5g57850 | -
usage_prot_Q8L762 | prot_pool → prot_Q8L762 | chloroplast | - | At2g32290 | -
usage_prot_Q8L785 | prot_pool → prot_Q8L785 | chloroplast | - | At3g48110 | -
usage_prot_Q8LAH8 | prot_pool → prot_Q8LAH8 | chloroplast | - | At4g23900 | -
usage_prot_Q8LDU4 | prot_pool → prot_Q8LDU4 | chloroplast | - | At4g37000 | -
usage_prot_Q8LE52 | prot_pool → prot_Q8LE52 | chloroplast | - | At5g16710 | -
usage_prot_Q8RUF8 | prot_pool → prot_Q8RUF8 | chloroplast | - | At5g12040 | -
usage_prot_Q8RWT8 | prot_pool → prot_Q8RWT8 | chloroplast | - | At1g11870 | -
usage_prot_Q8RX72 | prot_pool → prot_Q8RX72 | chloroplast | - | At4g30910 | -
usage_prot_Q8RXE9 | prot_pool → prot_Q8RXE9 | chloroplast | - | At2g25840 | -
usage_prot_Q8RXK8 | prot_pool → prot_Q8RXK8 | chloroplast | - | At5g49030 | -
usage_prot_Q8RYE9 | prot_pool → prot_Q8RYE9 | chloroplast | - | At2g33255 | -
usage_prot_Q8S948 | prot_pool → prot_Q8S948 | chloroplast | - | At1g78510 | -
usage_prot_Q8VWJ1 | prot_pool → prot_Q8VWJ1 | chloroplast | - | At2g18950 | -
usage_prot_Q8VY26 | prot_pool → prot_Q8VY26 | chloroplast | - | At4g32810 | -
usage_prot_Q8VY77 | prot_pool → prot_Q8VY77 | chloroplast | - | At1g27695 | -
usage_prot_Q8VYJ1 | prot_pool → prot_Q8VYJ1 | chloroplast | - | At1g30520 | -
usage_prot_Q8VYW2 | prot_pool → prot_Q8VYW2 | chloroplast | - | At5g18670 | -
usage_prot_Q8W033 | prot_pool → prot_Q8W033 | chloroplast | - | At4g34240 | -
usage_prot_Q8W593 | prot_pool → prot_Q8W593 | chloroplast | - | At1g67280 | -
usage_prot_Q93Z53 | prot_pool → prot_Q93Z53 | chloroplast | - | At1g32440 | -
usage_prot_Q944P7 | prot_pool → prot_Q944P7 | chloroplast | - | At4g30920 | -
usage_prot_Q94A82 | prot_pool → prot_Q94A82 | chloroplast | - | At5g20070 | -
usage_prot_Q94AF2 | prot_pool → prot_Q94AF2 | chloroplast | - | At5g19150 | -
usage_prot_Q94F00 | prot_pool → prot_Q94F00 | chloroplast | - | At1g31190 | -
usage_prot_Q94FY7 | prot_pool → prot_Q94FY7 | chloroplast | - | At4g32770 | -
usage_prot_Q94JM2 | prot_pool → prot_Q94JM2 | chloroplast | - | At3g06200 | -
usage_prot_Q9C524 | prot_pool → prot_Q9C524 | chloroplast | - | At1g66430 | -
usage_prot_Q9C5U8 | prot_pool → prot_Q9C5U8 | chloroplast | - | At5g63890 | -
usage_prot_Q9C666 | prot_pool → prot_Q9C666 | chloroplast | - | At1g26220 | -
usage_prot_Q9C9L4 | prot_pool → prot_Q9C9L4 | chloroplast | - | At1g69720 | -
usage_prot_Q9CA67 | prot_pool → prot_Q9CA67 | chloroplast | - | At1g74470 | -
usage_prot_Q9FFC7 | prot_pool → prot_Q9FFC7 | chloroplast | - | At5g22800 | -
usage_prot_Q9FK88 | prot_pool → prot_Q9FK88 | chloroplast | - | At5g22510 | -
usage_prot_Q9FKS0 | prot_pool → prot_Q9FKS0 | chloroplast | - | At5g40870 | -
usage_prot_Q9FLW9 | prot_pool → prot_Q9FLW9 | chloroplast | - | At5g52920 | -
usage_prot_Q9FMT1 | prot_pool → prot_Q9FMT1 | chloroplast | - | At5g14200 | -
usage_prot_Q9FN41 | prot_pool → prot_Q9FN41 | chloroplast | - | At5g53850 | -
usage_prot_Q9FYC2 | prot_pool → prot_Q9FYC2 | chloroplast | - | At3g44880 | -
usage_prot_Q9FYR6 | prot_pool → prot_Q9FYR6 | chloroplast | - | At5g52520 | -
usage_prot_Q9LHR4 | prot_pool → prot_Q9LHR4 | chloroplast | - | At3g32040 | -
usage_prot_Q9LI77 | prot_pool → prot_Q9LI77 | chloroplast | - | At3g25660 | -
usage_prot_Q9LIA0 | prot_pool → prot_Q9LIA0 | chloroplast | - | At3g29430 | -
usage_prot_Q9LIK0 | prot_pool → prot_Q9LIK0 | chloroplast | - | At3g22960 | -
usage_prot_Q9LIK9 | prot_pool → prot_Q9LIK9 | chloroplast | - | At3g22890 | -
usage_prot_Q9LJE2 | prot_pool → prot_Q9LJE2 | chloroplast | - | At3g13490 | -
usage_prot_Q9LK34 | prot_pool → prot_Q9LK34 | chloroplast | - | At3g27190 | -
usage_prot_Q9LMR3 | prot_pool → prot_Q9LMR3 | chloroplast | - | At1g15710 | -
usage_prot_Q9LQC0 | prot_pool → prot_Q9LQC0 | chloroplast | - | At1g58300 | -
usage_prot_Q9LRR0 | prot_pool → prot_Q9LRR0 | chloroplast | - | At3g14510 | -
usage_prot_Q9LSA9 | prot_pool → prot_Q9LSA9 | chloroplast | - | At3g18680 | -
usage_prot_Q9LTX3 | prot_pool → prot_Q9LTX3 | chloroplast | - | At5g49970 | -
usage_prot_Q9LUD9 | prot_pool → prot_Q9LUD9 | chloroplast | - | At3g14550 | -
usage_prot_Q9LUE1 | prot_pool → prot_Q9LUE1 | chloroplast | - | At3g14530 | -
usage_prot_Q9LV03 | prot_pool → prot_Q9LV03 | chloroplast | - | At5g53460 | -
usage_prot_Q9LVI9 | prot_pool → prot_Q9LVI9 | chloroplast | - | At3g17810 | -
usage_prot_Q9LVJ3 | prot_pool → prot_Q9LVJ3 | chloroplast | - | At3g14050 | -
usage_prot_Q9LY74 | prot_pool → prot_Q9LY74 | chloroplast | - | At3g63410 | -
usage_prot_Q9LYN2 | prot_pool → prot_Q9LYN2 | chloroplast | - | At3g56090 | -
usage_prot_Q9M2T9 | prot_pool → prot_Q9M2T9 | chloroplast | - | At3g55400 | -
usage_prot_Q9M336 | prot_pool → prot_Q9M336 | chloroplast | - | At3g53900 | -
usage_prot_Q9M591 | prot_pool → prot_Q9M591 | chloroplast | - | At3g56940 | -
usage_prot_Q9M876 | prot_pool → prot_Q9M876 | chloroplast | - | At3g02660 | -
usage_prot_Q9M903 | prot_pool → prot_Q9M903 | chloroplast | - | At3g06960 | -
usage_prot_Q9M9V6 | prot_pool → prot_Q9M9V6 | chloroplast | - | At1g18870 | -
usage_prot_Q9M9Y8 | prot_pool → prot_Q9M9Y8 | chloroplast | - | At1g06820 | -
usage_prot_Q9S756 | prot_pool → prot_Q9S756 | chloroplast | - | At2g40300 | -
usage_prot_Q9S795 | prot_pool → prot_Q9S795 | chloroplast | - | At1g74920 | -
usage_prot_Q9S7D8 | prot_pool → prot_Q9S7D8 | chloroplast | - | At5g43780 | -
usage_prot_Q9S7H8 | prot_pool → prot_Q9S7H8 | chloroplast | - | At1g74710 | -
usage_prot_Q9SA14 | prot_pool → prot_Q9SA14 | chloroplast | - | At1g31180 | -
usage_prot_Q9SAC0 | prot_pool → prot_Q9SAC0 | chloroplast | - | At1g10830 | -
usage_prot_Q9SAK2 | prot_pool → prot_Q9SAK2 | chloroplast | - | At1g79460 | -
usage_prot_Q9SCY0 | prot_pool → prot_Q9SCY0 | chloroplast | - | At5g51820 | -
usage_prot_Q9SD76 | prot_pool → prot_Q9SD76 | chloroplast | - | At3g46970 | -
usage_prot_Q9SI64 | prot_pool → prot_Q9SI64 | chloroplast | - | At2g16500 | -
usage_prot_Q9SIE1 | prot_pool → prot_Q9SIE1 | chloroplast | - | At2g22250 | -
usage_prot_Q9SJ89 | prot_pool → prot_Q9SJ89 | chloroplast | - | At2g04700 | -
usage_prot_Q9SLA8 | prot_pool → prot_Q9SLA8 | chloroplast | - | At2g05990 | -
usage_prot_Q9SNY3 | prot_pool → prot_Q9SNY3 | chloroplast | - | At5g66280 | -
usage_prot_Q9SR43 | prot_pool → prot_Q9SR43 | chloroplast | - | At3g09150 | -
usage_prot_Q9SRL5 | prot_pool → prot_Q9SRL5 | chloroplast | - | At3g11050 | -
usage_prot_Q9SV64 | prot_pool → prot_Q9SV64 | chloroplast | - | At4g13050 | -
usage_prot_Q9SV68 | prot_pool → prot_Q9SV68 | chloroplast | - | At4g13010 | -
usage_prot_Q9SYH1 | prot_pool → prot_Q9SYH1 | chloroplast | - | At1g54130 | -
usage_prot_Q9SZ54 | prot_pool → prot_Q9SZ54 | chloroplast | - | At4g31870 | -
usage_prot_Q9SZ63 | prot_pool → prot_Q9SZ63 | chloroplast | - | At4g11980 | -
usage_prot_Q9SZR0 | prot_pool → prot_Q9SZR0 | chloroplast | - | At4g29890 | -
usage_prot_Q9ZPF5 | prot_pool → prot_Q9ZPF5 | chloroplast | - | At4g08870 | -
usage_prot_Q9ZSK1 | prot_pool → prot_Q9ZSK1 | chloroplast | - | At1g64970 | -
usage_prot_Q9ZU77 | prot_pool → prot_Q9ZU77 | chloroplast | - | At2g18620 | -
usage_prot_Q9ZUC1 | prot_pool → prot_Q9ZUC1 | chloroplast | - | At1g23740 | -
usage_prot_Q9ZUR7 | prot_pool → prot_Q9ZUR7 | chloroplast | - | At2g37500 | -
usage_prot_standard | prot_pool → prot_standard | chloroplast | - | std | -
R02200: valine:(S)-3-methyl-2-oxopentanoate aminotransferase | L-Valine + (S)-3-Methyl-2-oxopentanoic acid + 0.447505 prot_standard → H+, proton + L-Isoleucine + 3-Methyl-2-oxobutanoate | chloroplast | 2.6.1.32 | - | -
R09748: FADH2:NAD+ oxidoreductase | FADH2 + NAD+ + 0.447505 prot_standard → NADH + FAD; Flavin adenine dinucleotide + H+, proton | chloroplast | 1.5.1.36, 1.5.1.37, 1.5.1.45 | - | -